Aromatic Compound degradation in an organism or community that the file does not name
Subsystem of SRR9220399.asm1 (Gibbons-Lab/2021_microbiome_course_data), a genome-scale metabolic model of an organism or community that the file does not name. It holds 8 reactions and 7 genes.
The model file names no subsystems; reactions are grouped by the subsystem or pathway that their identifiers have in BiGG, VMH, KEGG or MetaCyc, so a group may be only a fragment of its pathway.

1. Benzyl alcohol dehydrogenase (BZALDH), EC 1.1.1.1, 1.1.1.21, 1.1.1.90
   Benzyl alcohol + NAD+ ⇌ Benzaldehyde + H+ + NADH  (cytosol)
   Genes: k141_259_32
   KEGG R01487, R01763; MetaNetX MNXR96362

2. Benzaldehyde dehydrogenase (BZDH), EC 1.2.1.28, 1.2.1.29
   Benzaldehyde + H2O + NAD+ ⇌ Benzoate + 2 H+ + NADH  (cytosol)
   Genes: k141_163_94
   Rhea 11840, 11841; KEGG R01419, R01486; MetaNetX MNXR96365

3. Benzylsuccinate synthase (BZSS), EC 4.1.99.11
   Fumarate + Toluene ⇌ Benzylsuccinate  (cytosol)
   Genes: k141_121_17 and k141_140_37
   Rhea 10416, 10417; KEGG R05598; MetaNetX MNXR96369

4. Benzylsuccinate CoA-transferase (BZSCT), EC 2.8.3.15
   Benzylsuccinate + Succinyl-CoA ⇌ Benzylsuccinyl-CoA + Succinate  (cytosol)
   Genes: k141_186_22
   Rhea 16469, 16470; KEGG R05588; MetaNetX MNXR96368

5. Benzylsuccinyl-CoA dehydrogenase (BZSCD)
   Benzylsuccinyl-CoA + FAD ⇌ FADH2 + E-Phenylitaconyl-CoA  (cytosol)
   Rhea 20876, 20877; MetaNetX MNXR96367

6. Phenylitaconyl-CoA hydratase (PICH), EC 4.2.1.-
   H2O + E-Phenylitaconyl-CoA ⇌ (Hydroxymethylphenyl)succinyl-CoA  (cytosol)
   Genes: k141_169_103
   KEGG R05599; MetaNetX MNXR102822

7. 2-[hydroxy(phenyl)methyl]-succinyl-CoA dehydrogenase (HMPSCD)
   (Hydroxymethylphenyl)succinyl-CoA + NAD+ ⇌ H+ + NADH + O-Succinylbenzoyl-CoA  (cytosol)
   Genes: k141_90_8
   MetaNetX MNXR100668

8. 4-hydroxybenzaldehyde dehydrogenase (VNDH_2), EC 1.2.1.28, 1.2.1.64
   4-Hydroxybenzaldehyde + H2O + NAD+ ⇌ 4-Hydroxybenzoate + 2 H+ + NADH  (cytosol)
   Genes: k141_163_94
   Rhea 20305, 20306; KEGG R01293; MetaNetX MNXR105209

Genes: k141_259_32, k141_163_94, k141_186_22, k141_121_17, k141_140_37, k141_90_8, k141_169_103